One subsystem of Path2Models BMID000000142198, a genome-scale metabolic model of Campylobacter jejuni subsp. jejuni serotype HS21 (strain M1 / 99/308): 3 reactions and 3 genes.
The model assigns no subsystems; reactions are grouped by the KEGG pathway of their KEGG reaction, so a group may be only a fragment of its pathway. Arrows are two-way because the pipeline did not curate directions.

1. D-Ribulose-5-phosphate 3-epimerase, EC 5.1.3.1
   D-xylulose 5-phosphate(2-) ⇌ D-ribulose 5-phosphate(2-)  (intracellular)
   Genes: CJM1_0433

2. UTP:alpha-D-glucose-1-phosphate uridylyltransferase, EC 2.7.7.9
   H(+) + diphosphate(3-) + UDP-D-glucose(2-) ⇌ H(+) + UTP (3-) + alpha-D-glucose 1-phosphate(2-)  (intracellular)
   Genes: CJM1_1477

3. UDP-glucose:NAD+ 6-oxidoreductase, EC 1.1.1.22
   H2O + UDP-D-glucose(2-) + 2 NAD(+) ⇌ 3 H(+) + 2 NADH(2-) + UDP-alpha-D-glucuronate(3-)  (intracellular)
   Genes: CJM1_1385

Subsystem: Pentose and glucuronate interconversions